NP_bin_49_pep (JianfengLiu1/Biohydrogen_GEMs_iMeta): Transport, Outer Membrane Porin
Organism: an organism or community that the file does not name
9 reactions.
The model file names no subsystems; reactions are grouped by the subsystem or pathway that their identifiers have in BiGG, VMH, KEGG or MetaCyc, so a group may be only a fragment of its pathway.

1. LalaDgluMdap (tripeptide) transport via diffusion (extracellular to periplasm) (3PEPTtex)
   L-alanine-D-glutamate-meso-2,6-diaminoheptanedioate [extracellular space] <-> L-alanine-D-glutamate-meso-2,6-diaminoheptanedioate [periplasm]

2. GlcNAc-anhMurNAc transport via diffusion (extracellular to periplasm) (ANHGMtex)
   N-Acetyl-D-glucosamine(anhydrous)N-Acetylmuramic acid [extracellular space] <-> N-Acetyl-D-glucosamine(anhydrous)N-Acetylmuramic acid [periplasm]

3. Cadmium (Cd+2) transport via diffusion (extracellular to periplasm) (CD2tex)
   Cadmium [extracellular space] <-> Cadmium [periplasm]

4. CO2 transport via diffusion (extracellular to periplasm) (CO2tex)
   CO2 [extracellular space] <-> CO2 [periplasm]
   Genes: none (spontaneous)

5. Hydrogen peroxide transport via diffusion (external) (H2O2tex)
   Hydrogen peroxide [extracellular space] <-> Hydrogen peroxide [periplasm]
   Genes: none (spontaneous)

6. H2O transport via diffusion (extracellular to periplasm) (H2Otex)
   H2O [extracellular space] <-> H2O [periplasm]
   Genes: none (spontaneous)

7. L-alanyl-L-glutamate transport via diffusion (extracellular to periplasm) (LALALGLUtex)
   L-alanine-L-glutamate [extracellular space] <-> L-alanine-L-glutamate [periplasm]

8. Oxygen transport via diffusion (extracellular to periplasm) (O2tex)
   O2 [extracellular space] <-> O2 [periplasm]
   Genes: none (spontaneous)

9. L-Prolinylglycine transport via diffusion (extracellular to periplasm) (PROGLYtex)
   L-Prolinylglycine [extracellular space] <-> L-Prolinylglycine [periplasm]